filtered-Reactions.tbl (DriesClose/Validation-PaRMMoSaHN): PWY-8404
Organism: an organism or community that the file does not name
22 reactions and 10 genes.

- 2-Phospho-D-glycerate <-> H2O + Phosphoenolpyruvate in the cytosol. 2-phospho-D-glycerate hydro-lyase (phosphoenolpyruvate-forming) (EC 4.2.1.11), encoded by KDHFCO_01500 or KDHFCO_01505 or KDHFCO_03280.
- H+ + ADP + Phosphoenolpyruvate -> Pyruvate + ATP in the cytosol. ATP:pyruvate 2-O-phosphotransferase (EC 2.7.1.40), encoded by KDHFCO_05865.
- H+ + Phosphoenolpyruvate + GDP -> Pyruvate + GTP in the cytosol. GTP:pyruvate 2-O-phosphotransferase (EC 2.7.1.40), encoded by KDHFCO_05865.
- H+ + Phosphoenolpyruvate + CDP -> Pyruvate + CTP in the cytosol. CTP:pyruvate 2-O-phosphotransferase (EC 2.7.1.40), encoded by KDHFCO_05865.
- H+ + UDP + Phosphoenolpyruvate -> Pyruvate + UTP in the cytosol. UTP:pyruvate 2-O-phosphotransferase (EC 2.7.1.40), encoded by KDHFCO_05865.
- H+ + Phosphoenolpyruvate + IDP -> Pyruvate + ITP in the cytosol. ITP:pyruvate 2-O-phosphotransferase (EC 2.7.1.40), encoded by KDHFCO_05865.
- H+ + Phosphoenolpyruvate + dADP -> Pyruvate + dATP in the cytosol. dATP:pyruvate 2-O-phosphotransferase (EC 2.7.1.40), encoded by KDHFCO_05865.
- H+ + Phosphoenolpyruvate + dGDP -> Pyruvate + dGTP in the cytosol. dGTP:pyruvate 2-O-phosphotransferase (EC 2.7.1.40), encoded by KDHFCO_05865.
- H+ + Phosphoenolpyruvate + NDP -> Pyruvate + NTP in the cytosol. NTP:pyruvate O2-phosphotransferase (EC 2.7.1.40), encoded by KDHFCO_05865.
- ATP + D-Fructose -> H+ + ADP + D-fructose-1-phosphate in the cytosol. ATP:D-fructose 1-phosphotransferase (EC 2.7.1.3), no gene assigned.
- D-fructose-1-phosphate <-> Glycerone-phosphate + D-Glyceraldehyde in the cytosol. D-Fructose 1-phosphate D-glyceraldehyde-3-phosphate-lyase (EC 4.1.2.13, 4.1.2.7), encoded by KDHFCO_11230.
- Glyceraldehyde3-phosphate <-> Glycerone-phosphate in the cytosol. D-glyceraldehyde-3-phosphate aldose-ketose-isomerase (EC 5.3.1.1), encoded by KDHFCO_07435.
- D-fructose-1,6-bisphosphate <-> Glycerone-phosphate + Glyceraldehyde3-phosphate in the cytosol. D-fructose-1,6-bisphosphate D-glyceraldehyde-3-phosphate-lyase (glycerone-phosphate-forming) (EC 4.1.2.13, 4.1.2.7), encoded by KDHFCO_11230.
- Sedoheptulose 1,7-bisphosphate <-> Glycerone-phosphate + D-Erythrose4-phosphate in the cytosol. Sedoheptulose 1,7-bisphosphate D-glyceraldehyde-3-phosphate-lyase (EC 4.1.2.13, 4.1.2.7), encoded by KDHFCO_11230.
- 1,6-di-O-phosphonato-beta-D-fructofuranose <-> Glycerone-phosphate + Glyceraldehyde3-phosphate in the cytosol. beta-D-fructose-1,6-bisphosphate D-glyceraldehyde-3-phosphate-lyase (glycerone-phosphate-forming) (EC 4.1.2.13, 4.1.2.7), encoded by KDHFCO_11230.
- Phosphate + NAD + Glyceraldehyde3-phosphate <-> H+ + NADH + 1,3-Bisphospho-D-glycerate in the cytosol. D-Glyceraldehyde-3-phosphate:NAD+ oxidoreductase(phosphorylating) (EC 1.2.1.12), encoded by KDHFCO_02840 or KDHFCO_13210.
- ATP + 3-Phosphoglycerate <-> ADP + 1,3-Bisphospho-D-glycerate in the cytosol. ATP:3-phospho-D-glycerate 1-phosphotransferase (EC 2.7.2.3), encoded by KDHFCO_01325.
- H2O + DPG -> Phosphate + 2 H+ + 3-Phosphoglycerate in the cytosol. 2,3-bisphospho-D-glycerate 2-phosphohydrolase (EC 5.4.2.11, 3.1.3.13), encoded by KDHFCO_01880.
- 2-Phospho-D-glycerate <-> 3-Phosphoglycerate in the cytosol. 2-Phospho-D-glycerate 2,3-phosphomutase (EC 5.4.2.11, 3.1.3.13), encoded by KDHFCO_01880.
- ATP + Volemulose -> ADP + Sedoheptulose 1-phosphate in the cytosol. ATP:sedoheptulose 1-phosphotransferase (EC 2.7.1.3), no gene assigned.
- 3-Phospho-D-erythronate <-> H2O + Phosphoenol-4-deoxy-3-tetrulosonate in the cytosol. 3-Phospho-D-erythronate hydro-lyase (EC 4.2.1.11), encoded by KDHFCO_01500 or KDHFCO_01505 or KDHFCO_03280.
- ATP + beta-D-Sedoheptulose -> ADP + Sedoheptulose 1-phosphate in the cytosol. ATP:sedoheptulose 1-phosphotransferase (EC 2.7.1.3), no gene assigned.